Arginine and proline metabolism in an organism or community that the file does not name
Subsystem of E. coli iJR904 (bioasp/meneco-pp), a genome-scale metabolic model of an organism or community that the file does not name. It holds 36 reactions.
The model file names no subsystems; reactions are grouped by the subsystem or pathway that their identifiers have in BiGG, VMH, KEGG or MetaCyc, so a group may be only a fragment of its pathway.

- N-Acetyl-L-glutamate + ATP C10H12N5O13P3 -> ADP C10H12N5O10P2 + N-Acetyl-L-glutamyl 5-phosphate in the cytosol. Acetylglutamate kinase (EC 2.7.2.8), no gene assigned.
- N-Acetyl-L-glutamate 5-semialdehyde + NADP+ + Phosphate <-> H+ + NADPH + N-Acetyl-L-glutamyl 5-phosphate in the cytosol. N-acetyl-g-glutamyl-phosphate reductase (EC 1.2.1.38), no gene assigned.
- N2-Acetyl-L-ornithine + H2O -> Acetate + Ornithine in the cytosol. Acetylornithine deacetylase (EC 3.5.1.14, 3.5.1.16), no gene assigned.
- Carbamoyl phosphate + Ornithine <-> H+ + citr-L + Phosphate in the cytosol. Ornithine carbamoyltransferase (EC 2.1.3.3), no gene assigned.
- asp-L + ATP C10H12N5O13P3 + citr-L -> H+ + Diphosphate + N(omega)-(L-Arginino)succinate + AMP C10H12N5O7P in the cytosol. Argininosuccinate synthase (EC 6.3.4.5), no gene assigned.
- N(omega)-(L-Arginino)succinate <-> arg-L + Fumarate in the cytosol. Argininosuccinate lyase (EC 4.3.2.1), no gene assigned.
- arg-L + H+ -> CO2 + Agmatine in the cytosol. Arginine decarboxylase (EC 4.1.1.19), no gene assigned.
- Agmatine + H2O -> Urea CH4N2O + Putrescine in the cytosol. Agmatinase (EC 3.5.3.11), no gene assigned.
- 2-Oxoglutarate + Putrescine -> glu-L + 4-Aminobutanal in the cytosol. Putrescine Transaminase (EC 2.6.1.29, 2.6.1.82), no gene assigned.
- 4-Aminobutanal + H2O + NAD+ -> 2 H+ + 4-Aminobutanoate + NADH in the cytosol. Aminobutyraldehyde dehydrogenase (EC 1.2.1.-, 1.2.1.19, 1.2.1.3), no gene assigned.
- 4-Aminobutanoate + 2-Oxoglutarate -> glu-L + Succinic semialdehyde in the cytosol. 4-aminobutyrate transaminase (EC 2.6.1.19), no gene assigned.
- N2-Acetyl-L-ornithine + 2-Oxoglutarate <-> glu-L + N-Acetyl-L-glutamate 5-semialdehyde in the cytosol. Acetylornithine transaminase (EC 2.6.1.11), no gene assigned.
- N-Acetyl-L-glutamate 5-semialdehyde + H2O -> L-Glutamate 5-semialdehyde + Acetate in the cytosol. N-acetylornithine deacetylase, no gene assigned.
- L-Glutamate 5-semialdehyde -> H+ + H2O + 1-Pyrroline-5-carboxylate in the cytosol. L-glutamate 5-semialdehyde dehydratase (spontaneous), no gene assigned.
- 1-Pyrroline-5-carboxylate + 2 H+ + NADPH -> pro-L + NADP+ in the cytosol. Pyrroline-5-carboxylate reductase (EC 1.5.1.2), no gene assigned.
- FAD + pro-L -> H+ + FADH2 + 1-Pyrroline-5-carboxylate in the cytosol. Proline dehydrogenase (EC 1.5.-.-, 1.5.99.8), no gene assigned.
- ATP C10H12N5O13P3 + glu-L -> ADP C10H12N5O10P2 + L-Glutamate 5-phosphate in the cytosol. Glutamate 5-kinase (EC 2.7.2.11), no gene assigned.
- L-Glutamate 5-phosphate + H+ + NADPH -> L-Glutamate 5-semialdehyde + NADP+ + Phosphate in the cytosol. Glutamate-5-semialdehyde dehydrogenase (EC 1.2.1.41), no gene assigned.
- H+ + NADH + Succinic semialdehyde <-> NAD+ + Gamma-hydroxybutyrate in the cytosol. Gamma-hydroxybutyrate dehydrogenase (NADH) (EC 1.1.1.61), no gene assigned.
- H2O + NAD+ + Succinic semialdehyde -> Succinate + 2 H+ + NADH in the cytosol. Succinate-semialdehyde dehydrogenase (NAD) (EC 1.2.1.16, 1.2.1.24), no gene assigned.
- H2O + NADP+ + Succinic semialdehyde -> Succinate + 2 H+ + NADPH in the cytosol. Succinate-semialdehyde dehydrogenase (NADP) (EC 1.2.1.16, 1.2.1.79), no gene assigned.
- S-Adenosylmethioninamine + Putrescine -> H+ + 5-Methylthioadenosine + Spermidine in the cytosol. Spermidine synthase (EC 2.5.1.16), no gene assigned.
- 5-Methylthioadenosine + H2O -> Adenine + 5-Methylthio-D-ribose in the cytosol. Methylthioadenosine nucleosidase (EC 3.2.2.16, 3.2.2.9), no gene assigned.
- Acetyl-CoA + Spermidine -> H+ + N1-Acetylspermidine + CoA in the cytosol. Spermidine acetyltransferase (EC 2.3.1.57), no gene assigned.
- arg-L + Succinyl-CoA -> N2-Succinyl-L-arginine + H+ + CoA in the cytosol. Arginine succinyltransferase (EC 2.3.1.109), no gene assigned.
- 2 H+ + 2 H2O + N2-Succinyl-L-arginine -> N2-Succinyl-L-ornithine + CO2 + 2 Ammonium in the cytosol. Succinylarginine dihydrolase (EC 3.5.3.23), no gene assigned.
- 2-Oxoglutarate + N2-Succinyl-L-ornithine -> glu-L + N2-Succinyl-L-glutamate 5-semialdehyde in the cytosol. Succinylornithine transaminase (EC 2.6.1.81), no gene assigned.
- H2O + NAD+ + N2-Succinyl-L-glutamate 5-semialdehyde -> 2 H+ + N2-Succinyl-L-glutamate + NADH in the cytosol. Succinylglutamic semialdehyde dehydrogenase (EC 1.2.1.71), no gene assigned.
- H2O + N2-Succinyl-L-glutamate -> Succinate + glu-L in the cytosol. Succinylglutamate desuccinylase (EC 3.5.1.96), no gene assigned.
- H+ + Ornithine -> Putrescine + CO2 in the cytosol. Ornithine Decarboxylase (EC 4.1.1.17), no gene assigned.
- S-Adenosyl-L-methionine + H+ -> CO2 + S-Adenosylmethioninamine in the cytosol. Adenosylmethionine decarboxylase (EC 4.1.1.50), no gene assigned.
- 1,5-Diaminopentane + S-Adenosylmethioninamine -> H+ + 5-Methylthioadenosine + N-3-aminopropyl-1,5-diaminopentane in the cytosol. Aminopropylcadaverine synthase (EC 2.5.1, 2.5.1.16), no gene assigned.
- H2O + L-Prolinylglycine -> pro-L + Glycine in the cytosol. Aminopeptidase (pro-gly), no gene assigned.
- arg-L + H+ -> Agmatine + CO2 in the periplasm. Arginine decarboxylase (EC 4.1.1.19), no gene assigned.
- 2 ATP C10H12N5O13P3 + gln-L + H2O + Bicarbonate -> 2 ADP C10H12N5O10P2 + 2 H+ + glu-L + Carbamoyl phosphate + Phosphate in the cytosol. Carbamoyl-phosphate synthase (glutamine-hydrolysing) (EC 6.3.5.5), no gene assigned.
- Glutathionylspermidine + H2O -> Reduced glutathione + Spermidine in the cytosol. Glutathionylspermidine amidase (EC 3.5.1.-, 3.5.1.78), no gene assigned.